One subsystem of Path2Models BMID000000141268, a genome-scale metabolic model of Methanosphaera stadtmanae (strain ATCC 43021 / DSM 3091 / JCM 11832 / MCB-3): 3 reactions and 3 genes.
The model assigns no subsystems; reactions are grouped by the KEGG pathway of their KEGG reaction, so a group may be only a fragment of its pathway. Arrows are two-way because the pipeline did not curate directions.

1. L-glutamate:NAD+ oxidoreductase (deaminating), EC 1.4.1.2, 1.4.1.3, 1.4.1.4
   H2O + NAD(+) + L-glutamate <-> H(+) + NADH(2-) + NH4(+) + 2-oxoglutarate  (intracellular)
   Genes: gdhA or MSP_RS02555
   KEGG R00243

2. acetyl-CoA:phosphate acetyltransferase, EC 2.3.1.8
   CoA + acetyl phosphate(2-) <-> acetyl-CoA(4-) + phosphate  (intracellular)
   Genes: MetaCyc_GJEZ_1181_MONOMER
   KEGG R00230

3. ATP:acetate phosphotransferase, EC 2.7.2.1, 2.7.2.15
   acetyl phosphate(2-) + ADP <-> acetate + ATP  (intracellular)
   KEGG R00315

Genes: gdhA, MSP_RS02555, MetaCyc_GJEZ_1181_MONOMER

Subsystem: Taurine and hypotaurine metabolism